One subsystem of model_bp3 (SystemsBioinformatics/pub-data), a genome-scale metabolic model of an organism or community that the file does not name: 614 reactions and 515 genes (part 1 of 4).

1. R04543 ((3R)-3-Hydroxypalmitoyl-[acyl-carrierprotein]+NADP+<=>3-Oxohexadecanoyl-[acp]+NADPH+H+)
   NADP+ + (3R)-3-Hydroxypalmitoyl-[acyl-carrier protein] <=> NADPH + H+ + 3-Oxohexadecanoyl-[acp]  (C 00002)
   Genes: BP3244 or BP1222 or BP0813 or BP0466 or BP0219 or BP0859 or BP2726 or BP2441 or BP2554 or BP2841 or BP2094 or BP1785 or BP3542 or BP3010 or BP1163 or BP1668

2. R01768 (Hypoxanthine+NAD++H2O<=>Xanthine+NADH+H+)
   Hypoxanthine + NAD+ + H2O <=> Xanthine + NADH + H+  (C 00001)
   Genes: BP0576

3. R02103 (Xanthine+NAD++H2O<=>Urate+NADH+H+)
   Xanthine + NAD+ + H2O <=> Urate + NADH + H+  (C 00001)
   Genes: BP0576

4. R01676 (Guanine+H2O<=>Xanthine+Ammonia)
   Guanine + H2O <=> Ammonia + Xanthine  (C 00001)
   Genes: BP2880

5. R02142 (Xanthosine5'-phosphate+Diphosphate<=>Xanthine+5-Phospho-alpha-D-ribose1-diphosphate)
   Xanthosine 5''-phosphate + Diphosphate <=> 5-Phospho-alpha-D-ribose 1-diphosphate + Xanthine  (C 00001)
   Genes: BP2187

6. R03348 (NicotinateD-ribonucleotide+Diphosphate+CO2<=>Quinolinate+5-Phospho-alpha-D-ribose1-diphosphate)
   Nicotinate D-ribonucleotide + Diphosphate + CO2 <=> 5-Phospho-alpha-D-ribose 1-diphosphate + Quinolinate  (C 00001)
   Genes: BP3725

7. R01724 (NicotinateD-ribonucleotide+Diphosphate+ADP+Orthophosphate<=>Nicotinate+5-Phospho-alpha-D-ribose1-diphosphate+ATP+H2O+H+)
   Nicotinate D-ribonucleotide + Orthophosphate + Diphosphate + ADP <=> 5-Phospho-alpha-D-ribose 1-diphosphate + ATP + Nicotinate + H+ + H2O  (C 00001)
   Genes: BP3583

8. R01073 (N-(5-Phospho-D-ribosyl)anthranilate+Diphosphate<=>Anthranilate+5-Phospho-alpha-D-ribose1-diphosphate)
   Diphosphate + N-(5-Phospho-D-ribosyl)anthranilate <=> 5-Phospho-alpha-D-ribose 1-diphosphate + Anthranilate  (C 00001)
   Genes: BP3262

9. R01071 (1-(5-Phospho-D-ribosyl)-ATP+Diphosphate<=>ATP+5-Phospho-alpha-D-ribose1-diphosphate)
   Diphosphate + 1-(5-Phospho-D-ribosyl)-ATP <=> 5-Phospho-alpha-D-ribose 1-diphosphate + ATP  (C 00001)
   Genes: BP3767

10. R01049 (ATP+D-Ribose5-phosphate<=>AMP+5-Phospho-alpha-D-ribose1-diphosphate)
   ATP + D-Ribose 5-phosphate <=> 5-Phospho-alpha-D-ribose 1-diphosphate + AMP  (C 00001)
   Genes: BP3125

11. R00190 (AMP+Diphosphate<=>Adenine+5-Phospho-alpha-D-ribose1-diphosphate)
   Diphosphate + AMP <=> 5-Phospho-alpha-D-ribose 1-diphosphate + Adenine  (C 00001)
   Genes: BP0264

12. R00985 (Chorismate+Ammonia<=>Anthranilate+Pyruvate+H2O)
   Chorismate + Ammonia <=> Anthranilate + Pyruvate + H2O  (C 00001)
   Genes: BP3264 or BP3263

13. R02320 (Nucleosidetriphosphate+Pyruvate<=>NDP+Phosphoenolpyruvate)
   Nucleoside triphosphate + Pyruvate <=> NDP + Phosphoenolpyruvate  (C 00001)
   Genes: BP3333

14. R01858 (dGTP+Pyruvate<=>dGDP+Phosphoenolpyruvate)
   dGTP + Pyruvate <=> dGDP + Phosphoenolpyruvate  (C 00001)
   Genes: BP3333

15. R00200 (ATP+Pyruvate<=>ADP+Phosphoenolpyruvate)
   ATP + Pyruvate <=> Phosphoenolpyruvate + ADP  (C 00001)
   Genes: BP3333

16. R01826 (Phosphoenolpyruvate+D-Erythrose4-phosphate+H2O<=>2-Dehydro-3-deoxy-D-arabino-heptonate7-phosphate+Orthophosphate)
   D-Erythrose 4-phosphate + Phosphoenolpyruvate + H2O <=> Orthophosphate + 2-Dehydro-3-deoxy-D-arabino-heptonate 7-phosphate  (C 00001)
   Genes: BP2908

17. R00658 (2-Phospho-D-glycerate<=>Phosphoenolpyruvate+H2O)
   2-Phospho-D-glycerate <=> Phosphoenolpyruvate + H2O  (C 00001)
   Genes: BP2386

18. R00660 (Phosphoenolpyruvate+UDP-N-acetyl-alpha-D-glucosamine<=>UDP-N-acetyl-3-(1-carboxyvinyl)-D-glucosamine+Orthophosphate)
   UDP-N-acetyl-alpha-D-glucosamine + Phosphoenolpyruvate <=> UDP-N-acetyl-3-(1-carboxyvinyl)-D-glucosamine + Orthophosphate  (C 00001)
   Genes: BP3766

19. R03192 (UDP-N-acetylmuramate+NADP+<=>UDP-N-acetyl-3-(1-carboxyvinyl)-D-glucosamine+NADPH+H+)
   UDP-N-acetylmuramate + NADP+ <=> UDP-N-acetyl-3-(1-carboxyvinyl)-D-glucosamine + NADPH + H+  (C 00001)
   Genes: BP2510

20. R03254 (3-Deoxy-D-manno-octulosonate8-phosphate+Orthophosphate<=>Phosphoenolpyruvate+D-Arabinose5-phosphate+H2O)
   3-Deoxy-D-manno-octulosonate 8-phosphate + Orthophosphate <=> D-Arabinose 5-phosphate + Phosphoenolpyruvate + H2O  (C 00001)
   Genes: BP2388

21. R01138 (dATP+Pyruvate<=>dADP+Phosphoenolpyruvate)
   dATP + Pyruvate <=> dADP + Phosphoenolpyruvate  (C 00001)
   Genes: BP3333

22. R00199 (ATP+Pyruvate+H2O<=>AMP+Phosphoenolpyruvate+Orthophosphate)
   ATP + Pyruvate + H2O <=> Orthophosphate + AMP + Phosphoenolpyruvate  (C 00001)
   Genes: BP1436

23. R01137 (ATP+dADP<=>ADP+dATP)
   dADP + ATP <=> dATP + ADP  (C 00001)
   Genes: BP2202

24. R00375 (dATP+DNA<=>Diphosphate+DNA)
   dATP <=> DNA + Diphosphate  (C 00001)
   Genes: BP1848 or BP2022 or BP1549 or BP1254 or BP0132 or BP2422 or BP2042 or BP2332 or BP0909 or BP0406

25. R00378 (dTTP+DNA<=>Diphosphate+DNA)
   dTTP <=> DNA + Diphosphate  (C 00001)
   Genes: BP0132 or BP2022 or BP1549 or BP0909 or BP0406 or BP1254 or BP2332 or BP2042 or BP2422 or BP1848

26. R00377 (dCTP+DNA<=>Diphosphate+DNA)
   dCTP <=> DNA + Diphosphate  (C 00001)
   Genes: BP2042 or BP2422 or BP1549 or BP0909 or BP0406 or BP1848 or BP2022 or BP1254 or BP0132 or BP2332

27. R01549 (dATP+Uridine<=>dADP+UMP)
   dATP + Uridine <=> UMP + dADP  (C 00001)
   Genes: BP3176

28. R00964 (ATP+Uridine<=>ADP+UMP)
   ATP + Uridine <=> UMP + ADP  (C 00001)
   Genes: BP3176

29. R00968 (GTP+Uridine<=>GDP+UMP)
   GTP + Uridine <=> UMP + GDP  (C 00001)
   Genes: BP3176

30. R00967 (UTP+Uridine<=>UDP+UMP)
   UTP + Uridine <=> UMP + UDP  (C 00001)
   Genes: BP3176

31. R00158 (ATP+UMP<=>ADP+UDP)
   UMP + ATP <=> UDP + ADP  (C 00001)
   Genes: BP1421

32. R02327 (dCTP+Uridine<=>dCDP+UMP)
   Uridine + dCTP <=> UMP + dCDP  (C 00001)
   Genes: BP3176

33. R02332 (dUTP+Uridine<=>dUDP+UMP)
   dUTP + Uridine <=> UMP + dUDP  (C 00001)
   Genes: BP3176

34. R04549 (UDP-2,3-bis(3-hydroxytetradecanoyl)glucosamine+H2O<=>UMP+LipidX)
   UDP-2,3-bis(3-hydroxytetradecanoyl)glucosamine + H2O <=> UMP + Lipid X  (C 00001)
   Genes: BP2376 or BP1905

35. R02097 (dTTP+Uridine<=>dTDP+UMP)
   Uridine + dTTP <=> UMP + dTDP  (C 00001)
   Genes: BP3176

36. R02096 (dTTP+Cytidine<=>dTDP+CMP)
   Cytidine + dTTP <=> CMP + dTDP  (C 00001)
   Genes: BP3176

37. R02094 (ATP+dTMP<=>ADP+dTDP)
   dTMP + ATP <=> dTDP + ADP  (C 00001)
   Genes: BP1847

38. R02372 (dUTP+Cytidine<=>dUDP+CMP)
   dUTP + Cytidine <=> CMP + dUDP  (C 00001)
   Genes: BP3176

39. R02331 (ATP+dUDP<=>ADP+dUTP)
   ATP + dUDP <=> dUTP + ADP  (C 00001)
   Genes: BP2202

40. R02100 (dUTP+H2O<=>dUMP+Diphosphate)
   dUTP + H2O <=> dUMP + Diphosphate  (C 00001)
   Genes: BP0381 or BP2578

41. R02101 (dUMP+5,10-Methylenetetrahydrofolate<=>Dihydrofolate+dTMP)
   dUMP + 5,10-Methylenetetrahydrofolate <=> Dihydrofolate + dTMP  (C 00001)
   Genes: BP3154

42. R01569 (dTMP+H2O<=>Thymidine+Orthophosphate)
   dTMP + H2O <=> Orthophosphate + Thymidine  (C 00001)
   Genes: BP0382 or BP1719

43. R00939 (Tetrahydrofolate+NADP+<=>Dihydrofolate+NADPH+H+)
   NADP+ + Tetrahydrofolate <=> Dihydrofolate + NADPH + H+  (C 00001)
   Genes: BP3155

44. R00936 (Tetrahydrofolate+NAD+<=>Dihydrofolate+NADH+H+)
   Tetrahydrofolate + NAD+ <=> Dihydrofolate + NADH + H+  (C 00001)
   Genes: BP3155

45. R02235 (Dihydrofolate+NAD+<=>Folate+NADH+H+)
   Dihydrofolate + NAD+ <=> Folate + NADH + H+  (C 00001)
   Genes: BP3155

46. R00940 (Tetrahydrofolate+2NADP+<=>Folate+2NADPH+2H+)
   2 NADP+ + Tetrahydrofolate <=> Folate + 2 NADPH + 2 H+  (C 00001)
   Genes: BP3155

47. R00937 (Tetrahydrofolate+2NAD+<=>Folate+2NADH+2H+)
   Tetrahydrofolate + 2 NAD+ <=> Folate + 2 NADH + 2 H+  (C 00001)
   Genes: BP3155

48. R02236 (Dihydrofolate+NADP+<=>Folate+NADPH+H+)
   Dihydrofolate + NADP+ <=> Folate + NADPH + H+  (C 00001)
   Genes: BP3155

49. R02371 (dCTP+Cytidine<=>dCDP+CMP)
   Cytidine + dCTP <=> CMP + dCDP  (C 00001)
   Genes: BP3176

50. R02326 (ATP+dCDP<=>ADP+dCTP)
   ATP + dCDP <=> dCTP + ADP  (C 00001)
   Genes: BP2202

51. R01665 (ATP+dCMP<=>ADP+dCDP)
   dCMP + ATP <=> dCDP + ADP  (C 00001)
   Genes: BP0949

52. R01530 (D-Arabinose5-phosphate<=>D-Ribulose5-phosphate)
   D-Arabinose 5-phosphate <=> D-Ribulose 5-phosphate  (C 00001)
   Genes: BP0701

53. R01056 (D-Ribose5-phosphate<=>D-Ribulose5-phosphate)
   D-Ribose 5-phosphate <=> D-Ribulose 5-phosphate  (C 00001)
   Genes: BP2339

54. R07281 (D-Ribulose5-phosphate<=>L-3,4-Dihydroxybutan-2-one4-phosphate+Formate)
   D-Ribulose 5-phosphate <=> Formate + L-3,4-Dihydroxybutan-2-one 4-phosphate  (C 00001)
   Genes: BP3484

55. R05046 (Formamidopyrimidinenucleosidetriphosphate+H2O<=>2,5-Diaminopyrimidinenucleosidetriphosphate+Formate)
   Formamidopyrimidine nucleoside triphosphate + H2O <=> Formate + 2,5-Diaminopyrimidine nucleoside triphosphate  (C 00001)
   Genes: BP2797 or BP0279

56. R05048 (2,5-Diaminopyrimidinenucleosidetriphosphate<=>2,5-Diamino-6-(5'-triphosphoryl-3',4'-trihydroxy-2'-oxopentyl)-amino-4-oxopyrimidine)
   2,5-Diaminopyrimidine nucleoside triphosphate <=> 2,5-Diamino-6-(5''-triphosphoryl-3'',4''-trihydroxy-2''-oxopentyl)-amino-4-oxopyrimidine  (C 00001)
   Genes: BP2797 or BP0279

57. R00519 (Formate+NAD+<=>H++CO2+NADH)
   Formate + NAD+ <=> CO2 + NADH + H+  (C 00001)
   Genes: BP1513

58. R01959 (L-Formylkynurenine+H2O<=>Formate+L-Kynurenine)
   L-Formylkynurenine + H2O <=> Formate + L-Kynurenine  (C 00001)
   Genes: BP1234

59. R03472 (Aminoimidazoleribotide+S-Adenosyl-L-methionine<=>4-Amino-2-methyl-5-(phosphooxymethyl)pyrimidine+5'-Deoxyadenosine+L-Methionine+Formate+CO)
   Aminoimidazole ribotide + S-Adenosyl-L-methionine <=> Formate + 5''-Deoxyadenosine + L-Methionine + 4-Amino-2-methyl-5-(phosphooxymethyl)pyrimidine + CO  (C 00001)
   Genes: BP0206

60. R07767 (ProteinN6-(octanoyl)lysine+2Sulfurdonor+2S-Adenosyl-L-methionine<=>ProteinN6-(lipoyl)lysine+2L-Methionine+25'-Deoxyadenosine)
   Protein N6-(octanoyl)lysine + 2 Sulfur donor + 2 S-Adenosyl-L-methionine <=> Protein N6-(lipoyl)lysine + 2 5''-Deoxyadenosine + 2 L-Methionine  (C 00001)
   Genes: BP0106

61. R01078 (Dethiobiotin+Sulfurdonor+2S-Adenosyl-L-methionine+2e-+2H+<=>Biotin+2L-Methionine+25'-Deoxyadenosine)
   Sulfur donor + 2 S-Adenosyl-L-methionine + 2 e- + Dethiobiotin + 2 H+ <=> 2 5''-Deoxyadenosine + 2 L-Methionine + Biotin  (C 00001)
   Genes: BP2718

62. R07768 (Octanoyl-[acp]+2Sulfurdonor+2S-Adenosyl-L-methionine<=>Lipoyl-[acp]+2L-Methionine+25'-Deoxyadenosine)
   Octanoyl-[acp] + 2 Sulfur donor + 2 S-Adenosyl-L-methionine <=> Lipoyl-[acp] + 2 5''-Deoxyadenosine + 2 L-Methionine  (C 00001)
   Genes: BP0106

63. R04405 (5-Methyltetrahydropteroyltri-L-glutamate+L-Homocysteine<=>Tetrahydropteroyltri-L-glutamate+L-Methionine)
   L-Homocysteine + 5-Methyltetrahydropteroyltri-L-glutamate <=> Tetrahydropteroyltri-L-glutamate + L-Methionine  (C 00001)
   Genes: BP2543

64. R07396 (4-Methylthio-2-oxobutanoicacid+L-Glutamate<=>L-Methionine+2-Oxoglutarate)
   L-Glutamate + 4-Methylthio-2-oxobutanoic acid <=> 2-Oxoglutarate + L-Methionine  (C 00001)
   Genes: BP2858

65. R00114 (2L-Glutamate+NADP+<=>L-Glutamine+2-Oxoglutarate+NADPH+H+)
   2 L-Glutamate + NADP+ <=> 2-Oxoglutarate + L-Glutamine + NADPH + H+  (C 00001)
   Genes: BP3753 or BP2926 or BP3754

66. R03652 (ATP+L-Glutamine+tRNA(Gln)<=>AMP+Diphosphate+Glutaminyl-tRNA)
   L-Glutamine + tRNA(Gln) + ATP <=> Glutaminyl-tRNA + Diphosphate + AMP  (C 00001)
   Genes: BP3226

67. R00253 (ATP+L-Glutamate+Ammonia<=>ADP+Orthophosphate+L-Glutamine)
   L-Glutamate + ATP + Ammonia <=> L-Glutamine + Orthophosphate + ADP  (C 00001)
   Genes: BP1596

68. R00578 (ATP+L-Aspartate+L-Glutamine+H2O<=>AMP+Diphosphate+L-Asparagine+L-Glutamate)
   L-Aspartate + L-Glutamine + ATP + H2O <=> L-Glutamate + Diphosphate + AMP + L-Asparagine  (C 00001)
   Genes: BP3146

69. R00667 (L-Ornithine+2-Oxoglutarate<=>L-Glutamate5-semialdehyde+L-Glutamate)
   2-Oxoglutarate + L-Ornithine <=> L-Glutamate + L-Glutamate 5-semialdehyde  (C 00001)
   Genes: BP0539

70. R00894 (ATP+L-Glutamate+L-Cysteine<=>ADP+Orthophosphate+gamma-L-Glutamyl-L-cysteine)
   L-Glutamate + L-Cysteine + ATP <=> gamma-L-Glutamyl-L-cysteine + Orthophosphate + ADP  (C 00001)
   Genes: BP2232 or BP0598

71. R00497 (ATP+gamma-L-Glutamyl-L-cysteine+Glycine<=>ADP+Orthophosphate+Glutathione)
   gamma-L-Glutamyl-L-cysteine + ATP + Glycine <=> Orthophosphate + Glutathione + ADP  (C 00001)
   Genes: BP1499

72. R01262 (Glutathione+L-Aminoacid<=>Cys-Gly+(5-L-Glutamyl)-L-aminoacid)
   L-Amino acid + Glutathione <=> (5-L-Glutamyl)-L-amino acid + Cys-Gly  (C 00001)
   Genes: BP0252 or BP3107 or BP3052 or BP2693

73. R00899 (Cys-Gly+H2O<=>L-Cysteine+Glycine)
   Cys-Gly + H2O <=> L-Cysteine + Glycine  (C 00001)
   Genes: BP2421 or BP0869

74. R04231 (CTP+D-4'-Phosphopantothenate+L-Cysteine<=>CMP+Diphosphate+(R)-4'-Phosphopantothenoyl-L-cysteine)
   L-Cysteine + CTP + D-4''-Phosphopantothenate <=> Diphosphate + (R)-4''-Phosphopantothenoyl-L-cysteine + CMP  (C 00001)
   Genes: BP1751

75. R07460 ([Enzyme]-cysteine+L-Cysteine<=>[Enzyme]-S-sulfanylcysteine+L-Alanine)
   L-Cysteine + [Enzyme]-cysteine <=> [Enzyme]-S-sulfanylcysteine + L-Alanine  (C 00001)
   Genes: BP1799 or BP2350 or BP1842

76. R03210 (6-Carboxyhexanoyl-CoA+L-Alanine<=>8-Amino-7-oxononanoate+CoA+CO2)
   L-Alanine + 6-Carboxyhexanoyl-CoA <=> CO2 + 8-Amino-7-oxononanoate + CoA  (C 00001)
   Genes: BP2164

77. R10124 (Pimeloyl-[acyl-carrierprotein]+L-Alanine<=>8-Amino-7-oxononanoate+Acyl-carrierprotein+CO2)
   Pimeloyl-[acyl-carrier protein] + L-Alanine <=> Acyl-carrier protein + CO2 + 8-Amino-7-oxononanoate  (C 00001)
   Genes: BP2164

78. R07766 (Octanoyl-[acp]+Apoprotein<=>ProteinN6-(octanoyl)lysine+Acyl-carrierprotein)
   Apoprotein + Octanoyl-[acp] <=> Protein N6-(octanoyl)lysine + Acyl-carrier protein  (C 00001)
   Genes: BP0105

79. R07769 (Lipoyl-[acp]+Apoprotein<=>ProteinN6-(lipoyl)lysine+Acyl-carrierprotein)
   Lipoyl-[acp] + Apoprotein <=> Protein N6-(lipoyl)lysine + Acyl-carrier protein  (C 00001)
   Genes: BP0105

80. R04963 (Decanoyl-[acp]+Malonyl-[acyl-carrierprotein]<=>3-Oxododecanoyl-[acp]+CO2+Acyl-carrierprotein)
   Malonyl-[acyl-carrier protein] + Decanoyl-[acp] <=> Acyl-carrier protein + 3-Oxododecanoyl-[acp] + CO2  (C 00001)
   Genes: BP2439 or BP0800

81. R04726 (Dodecanoyl-[acyl-carrierprotein]+Malonyl-[acyl-carrierprotein]<=>3-Oxotetradecanoyl-[acp]+CO2+Acyl-carrierprotein)
   Malonyl-[acyl-carrier protein] + Dodecanoyl-[acyl-carrier protein] <=> Acyl-carrier protein + 3-Oxotetradecanoyl-[acp] + CO2  (C 00001)
   Genes: BP0800 or BP2439

82. R04968 (Tetradecanoyl-[acp]+Malonyl-[acyl-carrierprotein]<=>3-Oxohexadecanoyl-[acp]+CO2+Acyl-carrierprotein)
   Malonyl-[acyl-carrier protein] + Tetradecanoyl-[acp] <=> Acyl-carrier protein + 3-Oxohexadecanoyl-[acp] + CO2  (C 00001)
   Genes: BP0800 or BP2439

83. R04957 (Hexanoyl-[acp]+Malonyl-[acyl-carrierprotein]<=>3-Oxooctanoyl-[acp]+CO2+Acyl-carrierprotein)
   Hexanoyl-[acp] + Malonyl-[acyl-carrier protein] <=> 3-Oxooctanoyl-[acp] + Acyl-carrier protein + CO2  (C 00001)
   Genes: BP2439 or BP0800

84. R04960 (Octanoyl-[acp]+Malonyl-[acyl-carrierprotein]<=>3-Oxodecanoyl-[acp]+CO2+Acyl-carrierprotein)
   Octanoyl-[acp] + Malonyl-[acyl-carrier protein] <=> 3-Oxodecanoyl-[acp] + Acyl-carrier protein + CO2  (C 00001)
   Genes: BP0800 or BP2439

85. R10119 (Glutaryl-[acp]methylester+Malonyl-[acyl-carrierprotein]<=>3-Ketopimeloyl-[acp]methylester+CO2+Acyl-carrierprotein)
   Glutaryl-[acp] methyl ester + Malonyl-[acyl-carrier protein] <=> 3-Ketopimeloyl-[acp] methyl ester + Acyl-carrier protein + CO2  (C 00001)
   Genes: BP2439 or BP0800

86. R10115 (Malonyl-[acp]methylester+Malonyl-[acyl-carrierprotein]<=>3-Ketoglutaryl-[acp]methylester+CO2+Acyl-carrierprotein)
   Malonyl-[acyl-carrier protein] + Malonyl-[acp] methyl ester <=> Acyl-carrier protein + 3-Ketoglutaryl-[acp] methyl ester + CO2  (C 00001)
   Genes: BP2439 or BP0800

87. R10116 (3-Ketoglutaryl-[acp]methylester+NADPH+H+<=>3-Hydroxyglutaryl-[acp]methylester+NADP+)
   NADPH + 3-Ketoglutaryl-[acp] methyl ester + H+ <=> NADP+ + 3-Hydroxyglutaryl-[acp] methyl ester  (C 00001)
   Genes: BP2841 or BP1222 or BP1668 or BP0859 or BP1785 or BP2726 or BP0813 or BP0219 or BP3542 or BP2441 or BP2094 or BP1163 or BP0466 or BP3010 or BP2554 or BP3244

88. R04534 ((3R)-3-Hydroxydecanoyl-[acyl-carrierprotein]+NADP+<=>3-Oxodecanoyl-[acp]+NADPH)
   NADP+ + (3R)-3-Hydroxydecanoyl-[acyl-carrier protein] <=> 3-Oxodecanoyl-[acp] + NADPH  (C 00001)
   Genes: BP2841 or BP3542 or BP0813 or BP2094 or BP1785 or BP1668 or BP1163 or BP3010 or BP2726 or BP2441 or BP0466 or BP1222 or BP0859 or BP2554 or BP0219 or BP3244

89. R04566 ((3R)-3-Hydroxytetradecanoyl-[acyl-carrierprotein]+NADP+<=>3-Oxotetradecanoyl-[acp]+NADPH+H+)
   NADP+ + (3R)-3-Hydroxytetradecanoyl-[acyl-carrier protein] <=> NADPH + 3-Oxotetradecanoyl-[acp] + H+  (C 00001)
   Genes: BP2554 or BP3010 or BP2841 or BP0859 or BP3244 or BP0219 or BP3542 or BP2726 or BP1222 or BP1785 or BP0813 or BP1668 or BP2441 or BP1163 or BP0466 or BP2094

90. R04964 ((R)-3-Hydroxydodecanoyl-[acp]+NADP+<=>3-Oxododecanoyl-[acp]+NADPH+H+)
   NADP+ + (R)-3-Hydroxydodecanoyl-[acp] <=> 3-Oxododecanoyl-[acp] + NADPH + H+  (C 00001)
   Genes: BP3244 or BP3010 or BP2726 or BP1163 or BP2554 or BP0466 or BP1668 or BP1785 or BP0859 or BP2841 or BP3542 or BP2441 or BP0813 or BP2094 or BP0219 or BP1222

91. R00401 (L-Alanine<=>D-Alanine)
   L-Alanine <=> D-Alanine  (C 00001)
   Genes: BP1355 or BP1221

92. R01148 (D-Alanine+2-Oxoglutarate<=>Pyruvate+D-Glutamate)
   2-Oxoglutarate + D-Alanine <=> D-Glutamate + Pyruvate  (C 00001)
   Genes: BP0769

93. R00209 (Pyruvate+CoA+NAD+<=>Acetyl-CoA+CO2+NADH+H+)
   Pyruvate + CoA + NAD+ <=> Acetyl-CoA + CO2 + NADH + H+  (C 00001)
   Genes: BP1121 or BP0995 or BP1126 or BP1729 or BP0629

94. R10707 (Acetyl-CoA+Malonyl-[acyl-carrierprotein]<=>Acetoacetyl-[acp]+CoA+CO2)
   Acetyl-CoA + Malonyl-[acyl-carrier protein] <=> Acetoacetyl-[acp] + CO2 + CoA  (C 00001)
   Genes: BP2443

95. R04533 ((3R)-3-Hydroxybutanoyl-[acyl-carrierprotein]+NADP+<=>Acetoacetyl-[acp]+NADPH+H+)
   (3R)-3-Hydroxybutanoyl-[acyl-carrier protein] + NADP+ <=> Acetoacetyl-[acp] + NADPH + H+  (C 00001)
   Genes: BP2726 or BP1785 or BP1668 or BP3010 or BP0466 or BP3542 or BP0219 or BP2094 or BP0813 or BP2841 or BP0859 or BP2554 or BP1222 or BP1163 or BP2441 or BP3244

96. R04364 (2,3,4,5-Tetrahydrodipicolinate+Acetyl-CoA+H2O<=>N-Acetyl-L-2-amino-6-oxopimelate+CoA)
   Acetyl-CoA + 2,3,4,5-Tetrahydrodipicolinate + H2O <=> N-Acetyl-L-2-amino-6-oxopimelate + CoA  (C 00001)
   Genes: BP0092

97. R05332 (Acetyl-CoA+alpha-D-Glucosamine1-phosphate<=>CoA+N-Acetyl-alpha-D-glucosamine1-phosphate)
   alpha-D-Glucosamine 1-phosphate + Acetyl-CoA <=> N-Acetyl-alpha-D-glucosamine 1-phosphate + CoA  (C 00001)
   Genes: BP3730

98. R00416 (UTP+N-Acetyl-alpha-D-glucosamine1-phosphate<=>Diphosphate+UDP-N-acetyl-alpha-D-glucosamine)
   N-Acetyl-alpha-D-glucosamine 1-phosphate + UTP <=> Diphosphate + UDP-N-acetyl-alpha-D-glucosamine  (C 00001)
   Genes: BP3730

99. R00418 (UDP-N-acetyl-alpha-D-glucosamine<=>UDP-N-acetyl-D-galactosamine)
   UDP-N-acetyl-alpha-D-glucosamine <=> UDP-N-acetyl-D-galactosamine  (C 00001)
   Genes: BP0082 or BP3148

100. R00414 (UDP-N-acetyl-alpha-D-glucosamine+H2O<=>N-Acetyl-D-mannosamine+UDP)
   UDP-N-acetyl-alpha-D-glucosamine + H2O <=> UDP + N-Acetyl-D-mannosamine  (C 00001)
   Genes: BP0090

101. R05662 (MurAc(oyl-L-Ala-D-gamma-Glu-L-Lys-D-Ala-D-Ala)-diphospho-undecaprenol+UDP-N-acetyl-alpha-D-glucosamine<=>Undecaprenyl-diphospho-N-acetylmuramoyl-(N-acetylglucosamine)-L-alanyl-gamma-D-glutamyl-L-lysyl-D-alanyl-D-alanine+UDP)
   MurAc(oyl-L-Ala-D-gamma-Glu-L-Lys-D-Ala-D-Ala)-diphospho-undecaprenol + UDP-N-acetyl-alpha-D-glucosamine <=> UDP + Undecaprenyl-diphospho-N-acetylmuramoyl-(N-acetylglucosamine)-L-alanyl-gamma-D-glutamyl-L-lysyl-D-alanyl-D-alanine  (C 00001)
   Genes: BP3023

102. R00586 (L-Serine+Acetyl-CoA<=>O-Acetyl-L-serine+CoA)
   L-Serine + Acetyl-CoA <=> O-Acetyl-L-serine + CoA  (C 00001)
   Genes: BP1972

103. R00897 (O-Acetyl-L-serine+Hydrogensulfide<=>L-Cysteine+Acetate)
   O-Acetyl-L-serine + Hydrogen sulfide <=> L-Cysteine + Acetate  (C 00001)
   Genes: BP0958

104. R00893 (L-Cysteine+Oxygen<=>3-Sulfino-L-alanine)
   L-Cysteine + Oxygen <=> 3-Sulfino-L-alanine  (C 00001)
   Genes: BP3320 or BP2871

105. R00782 (L-Cysteine+H2O<=>Hydrogensulfide+Pyruvate+Ammonia)
   L-Cysteine + H2O <=> Ammonia + Pyruvate + Hydrogen sulfide  (C 00001)
   Genes: BP0815 or BP0112

106. R00369 (L-Alanine+Glyoxylate<=>Pyruvate+Glycine)
   Glyoxylate + L-Alanine <=> Glycine + Pyruvate  (C 00001)
   Genes: BP3685

107. R01221 (Glycine+Tetrahydrofolate+NAD+<=>5,10-Methylenetetrahydrofolate+Ammonia+CO2+NADH+H+)
   Glycine + Tetrahydrofolate + NAD+ <=> Ammonia + 5,10-Methylenetetrahydrofolate + CO2 + NADH + H+  (C 00001)
   Genes: BP0197 or BP1126 or BP0995 or BP0195 or BP1729

108. R01220 (5,10-Methylenetetrahydrofolate+NADP+<=>5,10-Methenyltetrahydrofolate+NADPH)
   NADP+ + 5,10-Methylenetetrahydrofolate <=> NADPH + 5,10-Methenyltetrahydrofolate  (C 00001)
   Genes: BP0990

109. R01655 (5,10-Methenyltetrahydrofolate+H2O<=>10-Formyltetrahydrofolate+H+)
   5,10-Methenyltetrahydrofolate + H2O <=> 10-Formyltetrahydrofolate + H+  (C 00001)
   Genes: BP0990

110. R04560 (10-Formyltetrahydrofolate+1-(5'-Phosphoribosyl)-5-amino-4-imidazolecarboxamide<=>Tetrahydrofolate+1-(5'-Phosphoribosyl)-5-formamido-4-imidazolecarboxamide)
   10-Formyltetrahydrofolate + 1-(5''-Phosphoribosyl)-5-amino-4-imidazolecarboxamide <=> Tetrahydrofolate + 1-(5''-Phosphoribosyl)-5-formamido-4-imidazolecarboxamide  (C 00001)
   Genes: BP3416

111. R01226 (5,10-Methylenetetrahydrofolate+3-Methyl-2-oxobutanoicacid+H2O<=>Tetrahydrofolate+2-Dehydropantoate)
   3-Methyl-2-oxobutanoic acid + 5,10-Methylenetetrahydrofolate + H2O <=> 2-Dehydropantoate + Tetrahydrofolate  (C 00001)
   Genes: BP2850

112. R02472 ((R)-Pantoate+NADP+<=>2-Dehydropantoate+NADPH+H+)
   (R)-Pantoate + NADP+ <=> 2-Dehydropantoate + NADPH + H+  (C 00001)
   Genes: BP1360

113. R04125 (S-Aminomethyldihydrolipoylprotein+Tetrahydrofolate<=>Dihydrolipoylprotein+5,10-Methylenetetrahydrofolate+Ammonia)
   Tetrahydrofolate + S-Aminomethyldihydrolipoylprotein <=> Dihydrolipoylprotein + Ammonia + 5,10-Methylenetetrahydrofolate  (C 00001)
   Genes: BP0195

114. R01224 (5-Methyltetrahydrofolate+NADP+<=>5,10-Methylenetetrahydrofolate+NADPH+H+)
   5-Methyltetrahydrofolate + NADP+ <=> NADPH + 5,10-Methylenetetrahydrofolate + H+  (C 00001)
   Genes: BP3066

115. R00945 (5,10-Methylenetetrahydrofolate+Glycine+H2O<=>Tetrahydrofolate+L-Serine)
   5,10-Methylenetetrahydrofolate + Glycine + H2O <=> L-Serine + Tetrahydrofolate  (C 00001)
   Genes: BP2952

116. R01800 (CDP-diacylglycerol+L-Serine<=>CMP+Phosphatidylserine)
   L-Serine + CDP-diacylglycerol <=> Phosphatidylserine + CMP  (C 00001)
   Genes: BP0792

117. R00582 (O-Phospho-L-serine+H2O<=>L-Serine+Orthophosphate)
   O-Phospho-L-serine + H2O <=> L-Serine + Orthophosphate  (C 00001)
   Genes: BP0240 or BP2230 or BP0863

118. R02722 (L-Serine+Indoleglycerolphosphate<=>L-Tryptophan+D-Glyceraldehyde3-phosphate+H2O)
   Indoleglycerol phosphate + L-Serine <=> L-Tryptophan + D-Glyceraldehyde 3-phosphate + H2O  (C 00001)
   Genes: BP3589

119. R01070 (beta-D-Fructose1,6-bisphosphate<=>Glyceronephosphate+D-Glyceraldehyde3-phosphate)
   beta-D-Fructose 1,6-bisphosphate <=> Glycerone phosphate + D-Glyceraldehyde 3-phosphate  (C 00001)
   Genes: BP1519

120. R02568 (D-Fructose1-phosphate<=>Glyceronephosphate+D-Glyceraldehyde)
   D-Fructose 1-phosphate <=> Glycerone phosphate + D-Glyceraldehyde  (C 00001)
   Genes: BP1519

121. R01829 (Sedoheptulose1,7-bisphosphate<=>Glyceronephosphate+D-Erythrose4-phosphate)
   Sedoheptulose 1,7-bisphosphate <=> D-Erythrose 4-phosphate + Glycerone phosphate  (C 00001)
   Genes: BP1519

122. R01068 (D-Fructose1,6-bisphosphate<=>Glyceronephosphate+D-Glyceraldehyde3-phosphate)
   D-Fructose 1,6-bisphosphate <=> Glycerone phosphate + D-Glyceraldehyde 3-phosphate  (C 00001)
   Genes: BP1519

123. R01827 (Sedoheptulose7-phosphate+D-Glyceraldehyde3-phosphate<=>D-Erythrose4-phosphate+beta-D-Fructose6-phosphate)
   Sedoheptulose 7-phosphate + D-Glyceraldehyde 3-phosphate <=> D-Erythrose 4-phosphate + beta-D-Fructose 6-phosphate  (C 00001)
   Genes: BP1451

124. R01819 (D-Mannose6-phosphate<=>beta-D-Fructose6-phosphate)
   D-Mannose 6-phosphate <=> beta-D-Fructose 6-phosphate  (C 00001)
   Genes: BP0894

125. R02740 (alpha-D-Glucose6-phosphate<=>beta-D-Fructose6-phosphate)
   alpha-D-Glucose 6-phosphate <=> beta-D-Fructose 6-phosphate  (C 00001)
   Genes: BP3142

126. R00674 (L-Serine+Indole<=>L-Tryptophan+H2O)
   Indole + L-Serine <=> L-Tryptophan + H2O  (C 00001)
   Genes: BP3589

127. R00678 (L-Tryptophan+Oxygen<=>L-Formylkynurenine)
   L-Tryptophan + Oxygen <=> L-Formylkynurenine  (C 00001)
   Genes: BP1233

128. R00220 (L-Serine<=>Pyruvate+Ammonia)
   L-Serine <=> Ammonia + Pyruvate  (C 00001)
   Genes: BP0139 or BP0798 or BP3420 or BP1258

129. R05652 (Taurine+Pyruvate<=>Sulfoacetaldehyde+L-Alanine)
   Pyruvate + Taurine <=> Sulfoacetaldehyde + L-Alanine  (C 00001)
   Genes: BP0721 or BP2305

130. R02668 (3-Hydroxy-L-kynurenine+H2O<=>3-Hydroxyanthranilate+L-Alanine)
   3-Hydroxy-L-kynurenine + H2O <=> 3-Hydroxyanthranilate + L-Alanine  (C 00001)
   Genes: BP0553

131. R00987 (L-Kynurenine+H2O<=>Anthranilate+L-Alanine)
   L-Kynurenine + H2O <=> Anthranilate + L-Alanine  (C 00001)
   Genes: BP0553

132. R03193 (ATP+UDP-N-acetylmuramate+L-Alanine<=>ADP+Orthophosphate+UDP-N-acetylmuramoyl-L-alanine)
   UDP-N-acetylmuramate + ATP + L-Alanine <=> UDP-N-acetylmuramoyl-L-alanine + Orthophosphate + ADP  (C 00001)
   Genes: BP3022

133. R02783 (ATP+UDP-N-acetylmuramoyl-L-alanine+D-Glutamate<=>ADP+Orthophosphate+UDP-N-acetylmuramoyl-L-alanyl-D-glutamate)
   UDP-N-acetylmuramoyl-L-alanine + ATP + D-Glutamate <=> UDP-N-acetylmuramoyl-L-alanyl-D-glutamate + Orthophosphate + ADP  (C 00001)
   Genes: BP3025

134. R01085 (3-Fumarylpyruvate+H2O<=>Fumarate+Pyruvate)
   3-Fumarylpyruvate + H2O <=> Fumarate + Pyruvate  (C 00001)
   Genes: BP2532

135. R00226 ((S)-2-Acetolactate+CO2<=>2Pyruvate)
   (S)-2-Acetolactate + CO2 <=> 2 Pyruvate  (C 00001)
   Genes: BP0467 or BP0789 or BP0784 or BP0790 or BP1860 or BP0773 or BP1538

136. R00216 ((S)-Malate+NADP+<=>Pyruvate+CO2+NADPH+H+)
   (S)-Malate + NADP+ <=> NADPH + Pyruvate + CO2 + H+  (C 00001)
   Genes: BP1120 or BP3456

137. R00217 (Oxaloacetate<=>Pyruvate+CO2)
   Oxaloacetate <=> Pyruvate + CO2  (C 00001)
   Genes: BP3456 or BP1186 or BP1120

138. R01286 (L-Cystathionine+H2O<=>L-Homocysteine+Ammonia+Pyruvate)
   L-Cystathionine + H2O <=> L-Homocysteine + Ammonia + Pyruvate  (C 00001)
   Genes: BP0815 or BP0112

139. R00196 ((S)-Lactate+2Ferricytochromec<=>Pyruvate+2Ferrocytochromec+2H+)
   2 Ferricytochrome c + (S)-Lactate <=> 2 Ferrocytochrome c + Pyruvate + 2 H+  (C 00001)
   Genes: BP1293 or BP0484

140. R04559 (1-(5'-Phosphoribosyl)-5-amino-4-(N-succinocarboxamide)-imidazole<=>Fumarate+1-(5'-Phosphoribosyl)-5-amino-4-imidazolecarboxamide)
   1-(5''-Phosphoribosyl)-5-amino-4-(N-succinocarboxamide)-imidazole <=> 1-(5''-Phosphoribosyl)-5-amino-4-imidazolecarboxamide + Fumarate  (C 00001)
   Genes: BP2890

141. R01083 (N6-(1,2-Dicarboxyethyl)-AMP<=>Fumarate+AMP)
   N6-(1,2-Dicarboxyethyl)-AMP <=> AMP + Fumarate  (C 00001)
   Genes: BP2890

142. R01086 (N-(L-Arginino)succinate<=>Fumarate+L-Arginine)
   N-(L-Arginino)succinate <=> Fumarate + L-Arginine  (C 00001)
   Genes: BP2702

143. R02164 (Quinone+Succinate<=>Hydroquinone+Fumarate)
   Quinone + Succinate <=> Hydroquinone + Fumarate  (C 00001)
   Genes: BP2360 or BP2648 or BP2361

144. R01868 ((S)-Dihydroorotate+Quinone<=>Orotate+Hydroquinone)
   Quinone + (S)-Dihydroorotate <=> Hydroquinone + Orotate  (C 00001)
   Genes: BP3442

145. R00551 (L-Arginine+H2O<=>L-Ornithine+Urea)
   L-Arginine + H2O <=> Urea + L-Ornithine  (C 00001)
   Genes: BP0538

146. R00131 (Urea+H2O<=>CO2+2Ammonia)
   Urea + H2O <=> 2 Ammonia + CO2  (C 00001)
   Genes: BP3171 or BP3169 or BP3168

147. R00776 ((S)-Ureidoglycolate<=>Glyoxylate+Urea)
   (S)-Ureidoglycolate <=> Urea + Glyoxylate  (C 00001)
   Genes: BP0530 or BP0925

148. R00372 (Glycine+2-Oxoglutarate<=>Glyoxylate+L-Glutamate)
   2-Oxoglutarate + Glycine <=> L-Glutamate + Glyoxylate  (C 00001)
   Genes: BP3685

149. R00251 (ATP+5-Oxoproline+2H2O<=>ADP+Orthophosphate+L-Glutamate)
   ATP + 5-Oxoproline + 2 H2O <=> L-Glutamate + Orthophosphate + ADP  (C 00001)
   Genes: BP1895

150. R00248 (L-Glutamate+NADP++H2O<=>2-Oxoglutarate+Ammonia+NADPH+H+)
   L-Glutamate + NADP+ + H2O <=> 2-Oxoglutarate + NADPH + Ammonia + H+  (C 00001)
   Genes: BP3754 or BP2926 or BP3753

151. R00268 (Oxalosuccinate<=>2-Oxoglutarate+CO2)
   Oxalosuccinate <=> 2-Oxoglutarate + CO2  (C 00001)
   Genes: BP2488

152. R00267 (Isocitrate+NADP+<=>2-Oxoglutarate+CO2+NADPH+H+)
   Isocitrate + NADP+ <=> 2-Oxoglutarate + NADPH + CO2 + H+  (C 00001)
   Genes: BP2488

153. R03243 (L-Histidinolphosphate+2-Oxoglutarate<=>3-(Imidazol-4-yl)-2-oxopropylphosphate+L-Glutamate)
   2-Oxoglutarate + L-Histidinol phosphate <=> L-Glutamate + 3-(Imidazol-4-yl)-2-oxopropyl phosphate  (C 00001)
   Genes: BP3769 or BP2194

Subsystem: Metabolic pathways